AGORA2 Escherichia coli 2785200: Phenylalanine metabolism
Organism: Escherichia coli 2785200
31 reactions and 39 genes.

1. Cinnamate dioxygenase (CINNDO), EC 1.14.12.19, 1.14.12.-
   trans-Cinnamate + H+ + NADH + O2 -> cis-3-(3-carboxyethenyl)-3,5-cyclohexadiene-1,2-diol + NAD+  (cytosol)
   Genes: EC2785200_RS15640 or EC2785200_RS15645

2. 2,3-dihydroxycinnamate dehydrogenase (DHCIND), EC 1.3.1.87
   cis-3-(3-carboxyethenyl)-3,5-cyclohexadiene-1,2-diol + NAD+ -> 2,3-dihydroxicinnamic acid + H+ + NADH  (cytosol)
   Genes: EC2785200_RS15655

3. 2,3-dihydroxycinnamate 1,2-dioxygenase (DHCINDO), EC 1.13.11.16
   2,3-dihydroxicinnamic acid + O2 -> H+ + 2-hydroxy-6-ketononatrienedioate  (cytosol)
   Genes: EC2785200_RS24945 or EC2785200_RS03750

4. 2-hydroxy-6-ketononotrienedioate hydrolase (HKNTDH), EC 3.7.1.14
   H2O + 2-hydroxy-6-ketononatrienedioate -> Fumarate + H+ + 2-Oxopent-4-enoate  (cytosol)
   Genes: EC2785200_RS03755

5. 2-oxopent-4-enoate hydratase (OP4ENH), EC 4.2.1.80
   H2O + 2-Oxopent-4-enoate -> 4-Hydroxy-2-oxopentanoate  (cytosol)
   Genes: EC2785200_RS03760 or WP_000160710.1

6. 4-hydroxy-2-oxopentanoate aldolase (HOPNTAL), EC 4.1.3.39
   4-Hydroxy-2-oxopentanoate -> Acetaldehyde + Pyruvate  (cytosol)
   Genes: (EC2785200_RS03770 or WP_001013499.1) or (EC2785200_RS03770 or WP_001013499.1)

7. 3-deoxy-D-arabino-heptulosonate 7-phosphate synthetase (DDPA), EC 4.1.2.15
   D-Erythrose 4-phosphate + H2O + Phosphoenolpyruvate -> 2-Dehydro-3-deoxy-D-arabino-heptonate 7-phosphate + phosphate  (cytosol)
   Genes: (EC2785200_RS11325 or EC2785200_RS05765 or EC2785200_RS15995) and unknown genes

8. 3-dehydroquinate synthase (DHQS), EC 4.2.3.4
   2-Dehydro-3-deoxy-D-arabino-heptonate 7-phosphate -> 3-Dehydroquinate + phosphate  (cytosol)
   Genes: WP_000439850.1 or EC2785200_RS19970

9. 3-dehydroquinate dehydratase, irreversible (DHQTi), EC 4.2.1.10
   3-Dehydroquinate -> 3-Dehydroshikimate + H2O  (cytosol)
   Genes: EC2785200_RS11250

10. shikimate dehydrogenase (SHK3Dr), EC 1.1.1.25
   3-Dehydroshikimate + H+ + NADPH <-> NADP+ + Shikimate  (cytosol)
   Genes: EC2785200_RS19420 or EC2785200_RS11245 or WP_000451243.1 or WP_001723542.1

11. shikimate:NAD+ 3-oxidoreductase (SHK3OR)
   NAD+ + Shikimate <-> 3-Dehydroshikimate + H+ + NADH  (cytosol)
   Genes: WP_001723542.1

12. shikimate kinase (SHKK), EC 2.7.1.71
   ATP + Shikimate -> ADP + H+ + Shikimate 5-phosphate  (cytosol)
   Genes: 1116016.3.3946_1.peg

13. 3-phosphoshikimate 1-carboxyvinyltransferase (PSCVT), EC 2.5.1.19
   Phosphoenolpyruvate + Shikimate 5-phosphate <-> 5-O-(1-Carboxyvinyl)-3-phosphoshikimate + phosphate  (cytosol)
   Genes: 1116016.3.1358.peg

14. chorismate synthase (CHORS), EC 4.2.3.5
   5-O-(1-Carboxyvinyl)-3-phosphoshikimate -> chorismate + phosphate  (cytosol)
   Genes: 1116016.3.2892_9.peg

15. chorismate mutase (CHORM), EC 5.4.99.5
   chorismate -> Prephenate  (cytosol)
   Genes: 1116016.3.3147_10_13.peg or 1116016.3.3148_10_23.peg

16. L-arogenate aminotransferase (LAGAT)
   L-Arogenate + 2-Oxoglutarate <-> L-glutamate + Prephenate  (cytosol)
   Genes: WP_001301395.1 or EC2785200_RS18320

17. Phenylalanine Transaminase (PHETA1), EC 2.6.1.1, 2.6.1.42, 2.6.1.5, 2.6.1.57, 2.6.1.58, 2.6.1.9
   2-Oxoglutarate + L-phenylalanine <-> L-glutamate + keto-phenylpyruvate  (cytosol)
   Genes: 1116016.3.1378_21.peg or 1116016.3.2577_20.peg or 1116016.3.4705_16.peg or 1116016.3.5039_21.peg

18. Phenylpyruvate:Oxygen Oxidoreductase (Hydroxylating, Decarboxylating) (PPOR), EC 1.13.11.27
   O2 + keto-phenylpyruvate -> 2-Hydroxyphenylacetate + CO2  (cytosol)
   Genes: EC2785200_RS24500 or EC2785200_RS24500

19. L-arogenate:2-oxoglutarate aminotransferase (LARGNAT), EC 2.6.1.57
   L-Arogenate + Oxaloacetate <-> L-aspartate + Prephenate  (cytosol)
   Genes: 1116016.3.1378_21.peg or 1116016.3.2577_20.peg or 1116016.3.4705_16.peg or 1116016.3.5039_21.peg

20. prephenate dehydratase (PPNDH), EC 4.2.1.51
   H+ + Prephenate -> CO2 + H2O + keto-phenylpyruvate  (cytosol)
   Genes: 1116016.3.3147_10_13.peg

21. L-quinate:NADP+ 3-oxidoreductase (QUI3OR)
   NADP+ + Quinate <-> 3-Dehydroquinate + H+ + NADPH  (cytosol)
   Genes: WP_001723542.1

22. Quinate:NAD+ 5-oxidoreductase (QUI5OR)
   NAD+ + Quinate <-> 3-Dehydroquinate + H+ + NADH  (cytosol)
   Genes: WP_001723542.1

23. L-Phenylalanine Carboxy-Lyase (PHYCBOXL), EC 4.1.1.28, 4.1.1.53
   H+ + L-phenylalanine -> CO2 + 2-phenylethanamine  (cytosol)
   Genes: WP_001724165.1 or EC2785200_RS23265

24. Phenylpropanoate Dioxygenase (PPPNDO), EC 1.14.12.19
   H+ + NADH + O2 + Phenylpropanoate -> cis-3-(3-carboxyethyl)-3,5-cyclohexadiene-1,2-diol + NAD+  (cytosol)
   Genes: EC2785200_RS15640 or EC2785200_RS15645 or (EC2785200_RS15660 and EC2785200_RS15650)

25. 2,3-dihydroxyphenylpropionate dehydrogenase (DHPPD), EC 1.3.1.87
   cis-3-(3-carboxyethyl)-3,5-cyclohexadiene-1,2-diol + NAD+ -> 3-(2,3-Dihydroxyphenyl)propanoate + H+ + NADH  (cytosol)
   Genes: EC2785200_RS15655

26. 2,3-dihydroxypheylpropionate 1,2-dioxygenase (HPPPNDO), EC 1.13.11.16
   3-(2,3-Dihydroxyphenyl)propanoate + O2 -> H+ + 2-Hydroxy-6-oxonona-2,4-diene-1,9-dioate  (cytosol)
   Genes: EC2785200_RS24945 or EC2785200_RS03750

27. 2-hydroxy-6-ketonona-2,4-dienedioic acid hydrolase (HKNDDH), EC 3.7.1.-
   H2O + 2-Hydroxy-6-oxonona-2,4-diene-1,9-dioate -> H+ + 2-Oxopent-4-enoate + Succinate  (cytosol)
   Genes: EC2785200_RS03755

28. Phenylacetaldehyde:NAD+ Oxidoreductase Phenylalanine Metabolism Styrene Degradation (r0545), EC 1.2.1.5
   H2O + NAD+ + phenylacetaldehyde -> 2 H+ + NADH + phenylacetate  (cytosol)
   Genes: EC2785200_RS09920 or WP_001723453.1

29. Phenylacetate Coenzyme A Ligase (PACCOAL), EC 6.2.1.30
   ATP + CoA + phenylacetate -> AMP + phenylacetyl-CoA(4-) + Diphosphate  (cytosol)
   Genes: EC2785200_RS09970

30. predicted multicomponent oxygenase/reductase subunit for phenylacetic acid degradation (PHACOAO), EC 1.14.13.149
   H2O + O2 + phenylacetyl-CoA(4-) -> cis-dihydrodiol derivative of phenylacetyl-CoA  (cytosol)

31. Beta-ketoadipyl-CoA thiolase (KACOAT2), EC 2.3.1.16
   CoA + cis-dihydrodiol derivative of phenylacetyl-CoA + H2O -> Acetyl-CoA + 3-hydroxyadipyl-CoA  (cytosol)

Genes: 1116016.3.3147_10_13.peg, 1116016.3.3148_10_23.peg, 1116016.3.2892_9.peg, EC2785200_RS15640, EC2785200_RS15645, EC2785200_RS11325, EC2785200_RS05765, EC2785200_RS15995, EC2785200_RS15655, EC2785200_RS24945, EC2785200_RS03750, WP_000439850.1, EC2785200_RS19970, EC2785200_RS11250, EC2785200_RS03755, EC2785200_RS03770, WP_001013499.1, WP_001301395.1, EC2785200_RS18320, 1116016.3.1378_21.peg, 1116016.3.2577_20.peg, 1116016.3.4705_16.peg, 1116016.3.5039_21.peg, EC2785200_RS03760, WP_000160710.1, EC2785200_RS09970, WP_001724165.1, EC2785200_RS23265, EC2785200_RS24500, EC2785200_RS15660, EC2785200_RS15650, 1116016.3.1358.peg, WP_001723542.1, EC2785200_RS19420, EC2785200_RS11245, WP_000451243.1, 1116016.3.3946_1.peg, EC2785200_RS09920, WP_001723453.1